SRR9275342.asm1 (Gibbons-Lab/2021_microbiome_course_data): Transport, extracellular
Organism: an organism or community that the file does not name
44 reactions and 27 genes.
The model file names no subsystems; reactions are grouped by the subsystem or pathway that their identifiers have in BiGG, VMH, KEGG or MetaCyc, so a group may be only a fragment of its pathway.

1. L arabinitol transport via passive diffusion
   L Arabinitol [extracellular space] <-> L Arabinitol [cytosol]

2. 4 aminobutyrate reversible transport in via proton symport
   4-Aminobutanoate [extracellular space] + H+ [extracellular space] -> 4-Aminobutanoate [cytosol] + H+ [cytosol]
   Genes: k141_33_133

3. Acetaldehyde reversible transport
   Acetaldehyde [extracellular space] <-> Acetaldehyde [cytosol]
   Genes: none (spontaneous)

4. N-acetyl-D-mannosamine transport via PTS
   N-Acetyl-D-mannosamine [extracellular space] + Phosphoenolpyruvate [cytosol] -> N-Acetyl-D-mannosamine 6-phosphate [cytosol] + Pyruvate [cytosol]
   Genes: k141_30_170

5. N-acetylneuraminate proton symport
   N-Acetylneuraminate [extracellular space] + H+ [extracellular space] -> N-Acetylneuraminate [cytosol] + H+ [cytosol]
   Genes: k141_13_52

6. 2 oxoglutarate reversible transport via symport
   2-Oxoglutarate [extracellular space] + H+ [extracellular space] -> 2-Oxoglutarate [cytosol] + H+ [cytosol]
   Genes: k141_30_319 or k141_30_86

7. L alanine reversible transport via proton symport
   L-Alanine [extracellular space] + H+ [extracellular space] -> L-Alanine [cytosol] + H+ [cytosol]
   Genes: k141_30_94

8. Alanine-Sodium symporter
   L-Alanine [extracellular space] + Sodium [extracellular space] -> L-Alanine [cytosol] + Sodium [cytosol]
   Genes: k141_30_301 or k141_30_498 or k141_30_94

9. L arganine reversible transport via proton symport
   L-Arginine [extracellular space] + H+ [extracellular space] -> L-Arginine [cytosol] + H+ [cytosol]
   Genes: k141_30_498 or k141_33_133

10. ARGtiDF
   L-Arginine [extracellular space] <-> L-Arginine [cytosol]
   Genes: k141_30_301 or k141_30_498

11. Benzoate transport (diffusion)
   Benzoate [extracellular space] <-> Benzoate [cytosol]
   Genes: none (spontaneous)

12. CO2 transporter via diffusion
   CO2 [extracellular space] <-> CO2 [cytosol]
   Genes: none (spontaneous)

13. Deoxycytidine transport in via proton symport
   Deoxycytidine [extracellular space] + H+ [extracellular space] -> Deoxycytidine [cytosol] + H+ [cytosol]

14. Deoxyribose transport via ABC system
   ATP [cytosol] + Deoxyribose [extracellular space] + H2O [cytosol] -> ADP [cytosol] + Deoxyribose [cytosol] + H+ [cytosol] + Phosphate [cytosol]
   Genes: k141_30_764

15. Ethanolamine transport via diffusion  extracellular
   Ethanolamine [extracellular space] <-> Ethanolamine [cytosol]

16. Iron  II  transport
   Fe2+ [extracellular space] -> Fe2+ [cytosol]
   Genes: k141_12_92 or k141_30_623

17. Glycoaldehydye reversible transport
   Glycolaldehyde [extracellular space] <-> Glycolaldehyde [cytosol]

18. Glyceraldehyde facilitated diffusion
   D-Glyceraldehyde [extracellular space] <-> D-Glyceraldehyde [cytosol]
   Genes: k141_33_28

19. Glycolate transport via diffusion
   Glycolate [extracellular space] <-> Glycolate [cytosol]

20. Glycerol transport via channel
   Glycerol [cytosol] <-> Glycerol [extracellular space]
   Genes: k141_33_28

21. Glycine reversible transport via proton symport
   Glycine [extracellular space] + H+ [extracellular space] -> Glycine [cytosol] + H+ [cytosol]
   Genes: k141_30_90 or k141_30_94

22. Guanine reversible transport via proton symport
   Guanine [extracellular space] + H+ [extracellular space] -> Guanine [cytosol] + H+ [cytosol]
   Genes: k141_30_287

23. H2O transport via diffusion
   H2O [extracellular space] <-> H2O [cytosol]
   Genes: k141_33_28 (can also be spontaneous)

24. Hypoxanthine reversible transport via proton symport
   H+ [extracellular space] + Hypoxanthine [extracellular space] -> H+ [cytosol] + Hypoxanthine [cytosol]
   Genes: k141_30_287

25. Potassium reversible transport  via proton symport
   H+ [extracellular space] + Potassium [extracellular space] -> H+ [cytosol] + Potassium [cytosol]
   Genes: k141_12_138 or k141_12_139

26. L lysine reversible transport via proton symport
   H+ [extracellular space] + L-Lysine [extracellular space] -> H+ [cytosol] + L-Lysine [cytosol]
   Genes: k141_33_133

27. LYStiDF
   L-Lysine [extracellular space] <-> L-Lysine [cytosol]
   Genes: k141_30_301 or k141_30_498 or k141_33_133

28. Maltotetraose transport via ABC system, EC 3.6.3
   ATP [cytosol] + H2O [cytosol] + Maltotetraose [extracellular space] -> ADP [cytosol] + H+ [cytosol] + Maltotetraose [cytosol] + Phosphate [cytosol]
   Genes: k141_7_40 and k141_7_41

29. Maltose transport in via proton symport
   H+ [extracellular space] + Maltose [extracellular space] -> H+ [cytosol] + Maltose [cytosol]
   Genes: k141_13_52

30. D mannose transport in via proton symport
   H+ [extracellular space] + D-Mannose [extracellular space] -> H+ [cytosol] + D-Mannose [cytosol]
   Genes: k141_13_52 or k141_26_102 or k141_7_16

31. Sodium proton antiporter  HNA is 11
   H+ [extracellular space] + Sodium [cytosol] -> H+ [cytosol] + Sodium [extracellular space]
   Genes: k141_13_10 or k141_30_597 or k141_30_92

32. Ammonia reversible transport
   Ammonium [extracellular space] <-> Ammonium [cytosol]
   Genes: k141_30_121

33. Nmntp
   H+ [extracellular space] + NMN [extracellular space] -> H+ [cytosol] + NMN [cytosol]

34. Octadecenoate  n C181  transport in via uniport
   Octadecenoate (n-C18:1) [extracellular space] <-> Octadecenoate (n-C18:1) [cytosol]

35. L proline reversible transport via proton symport
   H+ [extracellular space] + L-Proline [extracellular space] -> H+ [cytosol] + L-Proline [cytosol]
   Genes: k141_30_35 or k141_30_90

36. Na+/Proline-L symporter
   Sodium [extracellular space] + L-Proline [extracellular space] -> Sodium [cytosol] + L-Proline [cytosol]
   Genes: k141_30_35

37. Spermidine transport in via proton antiport
   H+ [extracellular space] + Spermidine [cytosol] -> H+ [cytosol] + Spermidine [extracellular space]

38. Sucrose transport in via proton symport
   H+ [extracellular space] + Sucrose [extracellular space] -> H+ [cytosol] + Sucrose [cytosol]
   Genes: k141_13_52

39. Uracil transport via facilated diffusion
   Uracil [extracellular space] <-> Uracil [cytosol]
   Genes: k141_30_642

40. Urea transport via facilitate diffusion
   Urea [extracellular space] <-> Urea [cytosol]
   Genes: k141_33_28

41. D xylose reversible transport
   D-Xylose [extracellular space] <-> D-Xylose [cytosol]
   Genes: k141_22_3 or k141_26_102

42. Ornithine transport via diffusion
   Ornithine [extracellular space] <-> Ornithine [cytosol]
   Genes: k141_30_301 or k141_30_498

43. Putrescine/ornithine antiporter
   Ornithine [cytosol] + Putrescine [extracellular space] <-> Ornithine [extracellular space] + Putrescine [cytosol]
   Genes: k141_30_301

44. Orntithine reversible transport in via proton symport
   H+ [extracellular space] + Ornithine [extracellular space] -> H+ [cytosol] + Ornithine [cytosol]
   Genes: k141_33_133

Genes: k141_33_133, k141_30_170, k141_13_52, k141_30_319, k141_30_86, k141_30_94, k141_30_301, k141_30_498, k141_30_764, k141_12_92, k141_30_623, k141_33_28, k141_30_90, k141_30_287, k141_12_138, k141_12_139, k141_7_40, k141_7_41, k141_26_102, k141_7_16, k141_13_10, k141_30_597, k141_30_92, k141_30_121, k141_30_35, k141_30_642, k141_22_3